One subsystem of AGORA2 Salmonella enterica subsp enterica serovar Enteritidis str SE8a, a genome-scale metabolic model of Salmonella enterica subsp enterica serovar Enteritidis str SE8a, version 2.01: 131 reactions and 11 genes.

- 2-methylpropionyl-ACP,isobutyryl-ACP + proton + Malonyl-[acyl-carrier protein] → 4-methyl-3-oxo-pentanoyl-ACP + acyl carrier protein + Carbon dioxide in the cytosol. 2-methylpropionyl-ACPmalonyl-[acyl-carrier-protein] C-acyltransferase (decarboxylating) (EC 2.3.1.41), encoded by SEE8A_RS31770 and SEE8A_RS31750.
- 4-methyl-3-oxo-pentanoyl-ACP + proton + Nicotinamide adenine dinucleotide phosphate - reduced ⇌ 4-methyl-3-hydroxy-pentanoyl-ACP + Nicotinamide adenine dinucleotide phosphate in the cytosol. 4-methyl-3-oxo-pentanoyl-ACPNADP+ oxidoreductase (EC 1.1.1.100), encoded by SEE8A_RS31760.
- 3-methylbutanoyl-ACP,isovaleryl-ACP + proton + Malonyl-[acyl-carrier protein] → 5-methyl-3-oxo-hexanoyl-ACP + acyl carrier protein + Carbon dioxide in the cytosol. 3-methylbutanoyl-ACPmalonyl-[acyl-carrier-protein] C-acyltransferase (decarboxylating) (EC 2.3.1.41), encoded by SEE8A_RS31770 and SEE8A_RS31750.
- 5-methyl-3-oxo-hexanoyl-ACP + proton + Nicotinamide adenine dinucleotide phosphate - reduced ⇌ 5-methyl-3-hydroxy-hexanoyl-ACP + Nicotinamide adenine dinucleotide phosphate in the cytosol. 5-methyl-3-oxo-hexanoyl-ACPNADP+ oxidoreductase (EC 1.1.1.100), encoded by SEE8A_RS31760.
- 5-methyl-3-hydroxy-hexanoyl-ACP → 5-methyl-trans-hex-2-enoyl-ACP + Water in the cytosol. 5-methyl-3-hydroxy-hexanoyl-ACP hydro-lyase (EC 4.2.1.59), no gene assigned.
- 5-methyl-trans-hex-2-enoyl-ACP + proton + Nicotinamide adenine dinucleotide - reduced → 5-methyl-hexanoyl-ACP + Nicotinamide adenine dinucleotide in the cytosol. 5-methyl-trans-hex-2-enoyl-ACPNAD+ oxidoreductase (A-specific) (EC 1.3.1.9), encoded by SEE8A_RS41690.
- 5-methyl-hexanoyl-ACP + proton + Malonyl-[acyl-carrier protein] → 7-methyl-3-oxo-octanoyl-ACP + acyl carrier protein + Carbon dioxide in the cytosol. 5-methyl-hexanoyl-ACPmalonyl-[acyl-carrier-protein] C-acyltransferase (decarboxylating) (EC 2.3.1.41), encoded by SEE8A_RS31750 and SEE8A_RS31770.
- 7-methyl-3-oxo-octanoyl-ACP + proton + Nicotinamide adenine dinucleotide phosphate - reduced ⇌ 7-methyl-3-hydroxy-octanoyl-ACP + Nicotinamide adenine dinucleotide phosphate in the cytosol. 7-methyl-3-oxo-octanoyl-ACPNADP+ oxidoreductase (EC 1.1.1.100), encoded by SEE8A_RS31760.
- 7-methyl-3-hydroxy-octanoyl-ACP → 7-methyl-trans-oct-2-enoyl-ACP + Water in the cytosol. 7-methyl-3-hydroxy-octanoyl-ACP hydro-lyase (EC 4.2.1.59), no gene assigned.
- 7-methyl-trans-oct-2-enoyl-ACP + proton + Nicotinamide adenine dinucleotide - reduced → 7-methyl-octanoyl-ACP + Nicotinamide adenine dinucleotide in the cytosol. 7-methyl-trans-oct-2-enoyl-ACPNAD+ oxidoreductase (A-specific) (EC 1.3.1.9), encoded by SEE8A_RS41690.
- 7-methyl-octanoyl-ACP + proton + Malonyl-[acyl-carrier protein] → 9-methyl-3-oxo-decanoyl-ACP + acyl carrier protein + Carbon dioxide in the cytosol. 7-methyl-octanoyl-ACPmalonyl-[acyl-carrier-protein] C-acyltransferase (decarboxylating) (EC 2.3.1.41), encoded by SEE8A_RS31770 and SEE8A_RS31750.
- 9-methyl-3-oxo-decanoyl-ACP + proton + Nicotinamide adenine dinucleotide phosphate - reduced ⇌ 9-methyl-3-hydroxy-decanoyl-ACP + Nicotinamide adenine dinucleotide phosphate in the cytosol. 9-methyl-3-oxo-decanoyl-ACPNADP+ oxidoreductase (EC 1.1.1.100), encoded by SEE8A_RS31760.
- 9-methyl-3-hydroxy-decanoyl-ACP → 9-methyl-trans-dec-2-enoyl-ACP + Water in the cytosol. 9-methyl-3-hydroxy-decanoyl-ACP hydro-lyase (EC 4.2.1.59), no gene assigned.
- 9-methyl-trans-dec-2-enoyl-ACP + proton + Nicotinamide adenine dinucleotide - reduced → 9-methyl-decanoyl-ACP + Nicotinamide adenine dinucleotide in the cytosol. 9-methyl-trans-dec-2-enoyl-ACPNAD+ oxidoreductase (A-specific) (EC 1.3.1.9), encoded by SEE8A_RS41690.
- 9-methyl-decanoyl-ACP + proton + Malonyl-[acyl-carrier protein] → 11-methyl-3-oxo-dodecanoyl-ACP + acyl carrier protein + Carbon dioxide in the cytosol. 9-methyl-decanoyl-ACPmalonyl-[acyl-carrier-protein] C-acyltransferase (decarboxylating) (EC 2.3.1.41), encoded by SEE8A_RS31770 and SEE8A_RS31750.
- 11-methyl-3-oxo-dodecanoyl-ACP + proton + Nicotinamide adenine dinucleotide phosphate - reduced ⇌ 11-methyl-3-hydroxy-dodecanoyl-ACP + Nicotinamide adenine dinucleotide phosphate in the cytosol. 11-methyl-3-oxo-dodecanoyl-ACPNADP+ oxidoreductase (EC 1.1.1.100), encoded by SEE8A_RS31760.
- 11-methyl-3-hydroxy-dodecanoyl-ACP → 11-methyl-trans-dodec-2-enoyl-ACP + Water in the cytosol. 11-methyl-3-hydroxy-dodecanoyl-ACP hydro-lyase (EC 4.2.1.59), no gene assigned.
- 11-methyl-trans-dodec-2-enoyl-ACP + proton + Nicotinamide adenine dinucleotide - reduced → 11-methyl-dodecanoyl-ACP + Nicotinamide adenine dinucleotide in the cytosol. 11-methyl-trans-dodec-2-enoyl-ACPNAD+ oxidoreductase (A-specific) (EC 1.3.1.9), encoded by SEE8A_RS41690.
- 11-methyl-dodecanoyl-ACP + proton + Malonyl-[acyl-carrier protein] → 13-methyl-3-oxo-tetra-decanoyl-ACP + acyl carrier protein + Carbon dioxide in the cytosol. 11-methyl-dodecanoyl-ACPmalonyl-[acyl-carrier-protein] C-acyltransferase (decarboxylating) (EC 2.3.1.41), encoded by SEE8A_RS31750 and SEE8A_RS31770.
- 13-methyl-3-oxo-tetra-decanoyl-ACP + proton + Nicotinamide adenine dinucleotide phosphate - reduced ⇌ 13-methyl-3-hydroxy-tetra-decanoyl-ACP + Nicotinamide adenine dinucleotide phosphate in the cytosol. 13-methyl-3-oxo-tetra-decanoyl-ACPNADP+ oxidoreductase (EC 1.1.1.100), encoded by SEE8A_RS31760.
- 13-methyl-3-hydroxy-tetra-decanoyl-ACP → 13-methyl-trans-tetra-dec-2-enoyl-ACP + Water in the cytosol. 13-methyl-3-hydroxy-tetra-decanoyl-ACP hydro-lyase (EC 4.2.1.59), no gene assigned.
- 13-methyl-trans-tetra-dec-2-enoyl-ACP + proton + Nicotinamide adenine dinucleotide - reduced → 13-methyl-tetra-decanoyl-ACP + Nicotinamide adenine dinucleotide in the cytosol. 13-methyl-trans-tetra-dec-2-enoyl-ACPNAD+ oxidoreductase (A-specific) (EC 1.3.1.9), encoded by SEE8A_RS41690.
- 13-methyl-tetra-decanoyl-ACP + proton + Malonyl-[acyl-carrier protein] → 15-methyl-3-oxo-hexa-decanoyl-ACP + acyl carrier protein + Carbon dioxide in the cytosol. 13-methyl-tetra-decanoyl-ACPmalonyl-[acyl-carrier-protein] C-acyltransferase (decarboxylating) (EC 2.3.1.41), encoded by SEE8A_RS31750 and SEE8A_RS31770.
- 15-methyl-3-oxo-hexa-decanoyl-ACP + proton + Nicotinamide adenine dinucleotide phosphate - reduced ⇌ 15-methyl-3-hydroxy-hexa-decanoyl-ACP + Nicotinamide adenine dinucleotide phosphate in the cytosol. 15-methyl-3-oxo-hexa-decanoyl-ACPNADP+ oxidoreductase (EC 1.1.1.100), encoded by SEE8A_RS31760.
- 15-methyl-3-hydroxy-hexa-decanoyl-ACP → 15-methyl-trans-hexa-dec-2-enoyl-ACP + Water in the cytosol. 15-methyl-3-hydroxy-hexa-decanoyl-ACP hydro-lyase (EC 4.2.1.59), no gene assigned.
- 15-methyl-trans-hexa-dec-2-enoyl-ACP + proton + Nicotinamide adenine dinucleotide - reduced → 15-methyl-hexa-decanoyl-ACP + Nicotinamide adenine dinucleotide in the cytosol. 15-methyl-trans-hexa-dec-2-enoyl-ACPNAD+ oxidoreductase (A-specific) (EC 1.3.1.9), encoded by SEE8A_RS41690.
- 2-methylbutanoyl-ACP,2-methylbutyryl-ACP + proton + Malonyl-[acyl-carrier protein] → 4-methyl-3-oxo-hexanoyl-ACP + acyl carrier protein + Carbon dioxide in the cytosol. 4-methyl-3-oxo-hexanoyl-ACPmalonyl-[acyl-carrier-protein] C-acyltransferase (decarboxylating) (EC 2.3.1.41), encoded by SEE8A_RS31750 and SEE8A_RS31770.
- 4-methyl-3-oxo-hexanoyl-ACP + proton + Nicotinamide adenine dinucleotide phosphate - reduced ⇌ 4-methyl-3-hydroxy-hexanoyl-ACP + Nicotinamide adenine dinucleotide phosphate in the cytosol. 4-methyl-3-oxo-hexanoyl-ACPNADP+ oxidoreductase (EC 1.1.1.100), encoded by SEE8A_RS31760.
- 4-methyl-3-hydroxy-hexanoyl-ACP → 4-methyl-trans-hex-2-enoyl-ACP + Water in the cytosol. 4-methyl-3-hydroxy-hexanoyl-ACP hydro-lyase (EC 4.2.1.59), no gene assigned.
- 4-methyl-trans-hex-2-enoyl-ACP + proton + Nicotinamide adenine dinucleotide - reduced → 4-methyl-hexanoyl-ACP + Nicotinamide adenine dinucleotide in the cytosol. 4-methyl-trans-hex-2-enoyl-ACPNAD+ oxidoreductase (A-specific) (EC 1.3.1.9), encoded by SEE8A_RS41690.
- 4-methyl-hexanoyl-ACP + proton + Malonyl-[acyl-carrier protein] → 6-methyl-3-oxo-octanoyl-ACP + acyl carrier protein + Carbon dioxide in the cytosol. 4-methyl-hexanoyl-ACPmalonyl-[acyl-carrier-protein] C-acyltransferase (decarboxylating) (EC 2.3.1.41), encoded by SEE8A_RS31770 and SEE8A_RS31750.
- 6-methyl-3-oxo-octanoyl-ACP + proton + Nicotinamide adenine dinucleotide phosphate - reduced ⇌ 6-methyl-3-hydroxy-octanoyl-ACP + Nicotinamide adenine dinucleotide phosphate in the cytosol. 6-methyl-3-oxo-octanoyl-ACPNADP+ oxidoreductase (EC 1.1.1.100), encoded by SEE8A_RS31760.
- 6-methyl-3-hydroxy-octanoyl-ACP → 6-methyl-trans-oct-2-enoyl-ACP + Water in the cytosol. 6-methyl-3-hydroxy-octanoyl-ACP hydro-lyase (EC 4.2.1.59), no gene assigned.
- 6-methyl-trans-oct-2-enoyl-ACP + proton + Nicotinamide adenine dinucleotide - reduced → 6-methyl-octanoyl-ACP + Nicotinamide adenine dinucleotide in the cytosol. 6-methyl-trans-oct-2-enoyl-ACPNAD+ oxidoreductase (A-specific) (EC 1.3.1.9), encoded by SEE8A_RS41690.
- 6-methyl-octanoyl-ACP + proton + Malonyl-[acyl-carrier protein] → 8-methyl-3-oxo-decanoyl-ACP + acyl carrier protein + Carbon dioxide in the cytosol. 6-methyl-octanoyl-ACPmalonyl-[acyl-carrier-protein] C-acyltransferase (decarboxylating) (EC 2.3.1.41), encoded by SEE8A_RS31750 and SEE8A_RS31770.
- 8-methyl-3-oxo-decanoyl-ACP + proton + Nicotinamide adenine dinucleotide phosphate - reduced ⇌ 8-methyl-3-hydroxy-decanoyl-ACP + Nicotinamide adenine dinucleotide phosphate in the cytosol. 8-methyl-3-oxo-decanoyl-ACPNADP+ oxidoreductase (EC 1.1.1.100), encoded by SEE8A_RS31760.
- 8-methyl-3-hydroxy-decanoyl-ACP → 8-methyl-trans-dec-2-enoyl-ACP + Water in the cytosol. 8-methyl-3-hydroxy-decanoyl-ACP hydro-lyase (EC 4.2.1.59), no gene assigned.
- 8-methyl-trans-dec-2-enoyl-ACP + proton + Nicotinamide adenine dinucleotide - reduced → 8-methyl-decanoyl-ACP + Nicotinamide adenine dinucleotide in the cytosol. 8-methyl-trans-dec-2-enoyl-ACPNAD+ oxidoreductase (A-specific) (EC 1.3.1.9), encoded by SEE8A_RS41690.
- 8-methyl-decanoyl-ACP + proton + Malonyl-[acyl-carrier protein] → 10-methyl-3-oxo-dodecanoyl-ACP + acyl carrier protein + Carbon dioxide in the cytosol. 8-methyl-decanoyl-ACPmalonyl-[acyl-carrier-protein] C-acyltransferase (decarboxylating) (EC 2.3.1.41), encoded by SEE8A_RS31750 and SEE8A_RS31770.
- 10-methyl-3-oxo-dodecanoyl-ACP + proton + Nicotinamide adenine dinucleotide phosphate - reduced ⇌ 10-methyl-3-hydroxy-dodecanoyl-ACP + Nicotinamide adenine dinucleotide phosphate in the cytosol. 10-methyl-3-oxo-dodecanoyl-ACPNADP+ oxidoreductase (EC 1.1.1.100), encoded by SEE8A_RS31760.
- 10-methyl-3-hydroxy-dodecanoyl-ACP → 10-methyl-trans-dodec-2-enoyl-ACP + Water in the cytosol. 10-methyl-3-hydroxy-dodecanoyl-ACP hydro-lyase (EC 4.2.1.59), no gene assigned.
- 10-methyl-trans-dodec-2-enoyl-ACP + proton + Nicotinamide adenine dinucleotide - reduced → 10-methyl-dodecanoyl-ACP + Nicotinamide adenine dinucleotide in the cytosol. 10-methyl-trans-dodec-2-enoyl-ACPNAD+ oxidoreductase (A-specific) (EC 1.3.1.9), encoded by SEE8A_RS41690.
- 10-methyl-dodecanoyl-ACP + proton + Malonyl-[acyl-carrier protein] → 12-methyl-3-oxo-tetra-decanoyl-ACP + acyl carrier protein + Carbon dioxide in the cytosol. 10-methyl-dodecanoyl-ACPmalonyl-[acyl-carrier-protein] C-acyltransferase (decarboxylating) (EC 2.3.1.41), encoded by SEE8A_RS31770 and SEE8A_RS31750.
- 12-methyl-3-oxo-tetra-decanoyl-ACP + proton + Nicotinamide adenine dinucleotide phosphate - reduced ⇌ 12-methyl-3-hydroxy-tetra-decanoyl-ACP + Nicotinamide adenine dinucleotide phosphate in the cytosol. 12-methyl-3-oxo-tetra-decanoyl-ACPNADP+ oxidoreductase (EC 1.1.1.100), encoded by SEE8A_RS31760.
- 12-methyl-3-hydroxy-tetra-decanoyl-ACP → 12-methyl-trans-tetra-dec-2-enoyl-ACP + Water in the cytosol. 12-methyl-3-hydroxy-tetra-decanoyl-ACP hydro-lyase (EC 4.2.1.59), no gene assigned.
- 12-methyl-trans-tetra-dec-2-enoyl-ACP + proton + Nicotinamide adenine dinucleotide - reduced → 12-methyl-tetra-decanoyl-ACP + Nicotinamide adenine dinucleotide in the cytosol. 12-methyl-trans-tetra-dec-2-enoyl-ACPNAD+ oxidoreductase (A-specific) (EC 1.3.1.9), encoded by SEE8A_RS41690.
- 12-methyl-tetra-decanoyl-ACP + proton + Malonyl-[acyl-carrier protein] → 14-methyl-3-oxo-hexa-decanoyl-ACP + acyl carrier protein + Carbon dioxide in the cytosol. 12-methyl-tetra-decanoyl-ACPmalonyl-[acyl-carrier-protein] C-acyltransferase (decarboxylating) (EC 2.3.1.41), encoded by SEE8A_RS31770 and SEE8A_RS31750.
- 14-methyl-3-oxo-hexa-decanoyl-ACP + proton + Nicotinamide adenine dinucleotide phosphate - reduced ⇌ 14-methyl-3-hydroxy-hexa-decanoyl-ACP + Nicotinamide adenine dinucleotide phosphate in the cytosol. 14-methyl-3-oxo-hexa-decanoyl-ACPNADP+ oxidoreductase (EC 1.1.1.100), encoded by SEE8A_RS31760.
- 14-methyl-3-hydroxy-hexa-decanoyl-ACP → 14-methyl-trans-hexa-dec-2-enoyl-ACP + Water in the cytosol. 14-methyl-3-hydroxy-hexa-decanoyl-ACP hydro-lyase (EC 4.2.1.59), no gene assigned.
- 14-methyl-trans-hexa-dec-2-enoyl-ACP + proton + Nicotinamide adenine dinucleotide - reduced → 14-methyl-hexa-decanoyl-ACP + Nicotinamide adenine dinucleotide in the cytosol. 14-methyl-trans-hexa-dec-2-enoyl-ACPNAD+ oxidoreductase (A-specific) (EC 1.3.1.9), encoded by SEE8A_RS41690.
- 10-methyl-trans-undec-2-enoyl-ACP + proton + Nicotinamide adenine dinucleotide - reduced → 10-methyl-undecanoyl-ACP + Nicotinamide adenine dinucleotide in the cytosol. 10-methyl-trans-undec-2-enoyl-ACPNAD+ oxidoreductase (A-specific) (EC 1.3.1.9), encoded by SEE8A_RS41690.
- 10-methyl-undecanoyl-ACP + proton + Malonyl-[acyl-carrier protein] → 12-methyl-3-oxo-tridecanoyl-ACP + acyl carrier protein + Carbon dioxide in the cytosol. 10-methyl-undecanoyl-ACPmalonyl-[acyl-carrier-protein] C-acyltransferase (decarboxylating) (EC 2.3.1.41), encoded by SEE8A_RS31770 and SEE8A_RS31750.
- 12-methyl-3-oxo-tridecanoyl-ACP + proton + Nicotinamide adenine dinucleotide phosphate - reduced ⇌ 12-methyl-3-hydroxy-tridecanoyl-ACP + Nicotinamide adenine dinucleotide phosphate in the cytosol. 12-methyl-3-oxo-tridecanoyl-ACPNADP+ oxidoreductase (EC 1.1.1.100), encoded by SEE8A_RS31760.
- 12-methyl-trans-tridec-2-enoyl-ACP + proton + Nicotinamide adenine dinucleotide - reduced → 12-methyl-tridecanoyl-ACP + Nicotinamide adenine dinucleotide in the cytosol. 12-methyl-trans-tridec-2-enoyl-ACPNAD+ oxidoreductase (A-specific) (EC 1.3.1.9), encoded by SEE8A_RS41690.
- 12-methyl-tridecanoyl-ACP + proton + Malonyl-[acyl-carrier protein] → 14-methyl-3-oxo-pentadecanoyl-ACP + acyl carrier protein + Carbon dioxide in the cytosol. 12-methyl-tridecanoyl-ACPmalonyl-[acyl-carrier-protein] C-acyltransferase (decarboxylating) (EC 2.3.1.41), encoded by SEE8A_RS31770 and SEE8A_RS31750.
- 14-methyl-3-oxo-pentadecanoyl-ACP + proton + Nicotinamide adenine dinucleotide phosphate - reduced ⇌ 14-methyl-3-hydroxy-pentadecanoyl-ACP + Nicotinamide adenine dinucleotide phosphate in the cytosol. 14-methyl-3-oxo-pentadecanoyl-ACPNADP+ oxidoreductase (EC 1.1.1.100), encoded by SEE8A_RS31760.
- 14-methyl-trans-pentadec-2-enoyl-ACP + proton + Nicotinamide adenine dinucleotide - reduced → 14-methyl-pentadecanoyl-ACP + Nicotinamide adenine dinucleotide in the cytosol. 14-methyl-trans-pentadec-2-enoyl-ACPNAD+ oxidoreductase (A-specific) (EC 1.3.1.9), encoded by SEE8A_RS41690.
- 4-methyl-trans-pent-2-enoyl-ACP + proton + Nicotinamide adenine dinucleotide - reduced → 4-methyl-pentanoyl-ACP + Nicotinamide adenine dinucleotide in the cytosol. 4-methyl-trans-pent-2-enoyl-ACPNAD+ oxidoreductase (A-specific) (EC 1.3.1.9), encoded by SEE8A_RS41690.
- 4-methyl-pentanoyl-ACP + proton + Malonyl-[acyl-carrier protein] → 6-methyl-3-oxo-heptanoyl-ACP + acyl carrier protein + Carbon dioxide in the cytosol. 4-methyl-pentanoyl-ACPmalonyl-[acyl-carrier-protein] C-acyltransferase (decarboxylating) (EC 2.3.1.41), encoded by SEE8A_RS31750 and SEE8A_RS31770.
- 6-methyl-3-oxo-heptanoyl-ACP + proton + Nicotinamide adenine dinucleotide phosphate - reduced ⇌ 6-methyl-3-hydroxy-heptanoyl-ACP + Nicotinamide adenine dinucleotide phosphate in the cytosol. 6-methyl-3-oxo-heptanoyl-ACPNADP+ oxidoreductase (EC 1.1.1.100), encoded by SEE8A_RS31760.
- 6-methyl-trans-hept-2-enoyl-ACP + proton + Nicotinamide adenine dinucleotide - reduced → 6-methyl-heptanoyl-ACP + Nicotinamide adenine dinucleotide in the cytosol. 6-methyl-trans-hept-2-enoyl-ACPNAD+ oxidoreductase (A-specific) (EC 1.3.1.9), encoded by SEE8A_RS41690.
- 6-methyl-heptanoyl-ACP + proton + Malonyl-[acyl-carrier protein] → 8-methyl-3-oxo-nonanoyl-ACP + acyl carrier protein + Carbon dioxide in the cytosol. 6-methyl-heptanoyl-ACPmalonyl-[acyl-carrier-protein] C-acyltransferase (decarboxylating) (EC 2.3.1.41), encoded by SEE8A_RS31750 and SEE8A_RS31770.
- 8-methyl-3-oxo-nonanoyl-ACP + proton + Nicotinamide adenine dinucleotide phosphate - reduced ⇌ 8-methyl-3-hydroxy-nonanoyl-ACP + Nicotinamide adenine dinucleotide phosphate in the cytosol. 8-methyl-3-oxo-nonanoyl-ACPNADP+ oxidoreductase (EC 1.1.1.100), encoded by SEE8A_RS31760.
- 8-methyl-trans-non-2-enoyl-ACP + proton + Nicotinamide adenine dinucleotide - reduced → 8-methyl-nonanoyl-ACP + Nicotinamide adenine dinucleotide in the cytosol. 8-methyl-trans-non-2-enoyl-ACPNAD+ oxidoreductase (A-specific) (EC 1.3.1.9), encoded by SEE8A_RS41690.
- 8-methyl-nonanoyl-ACP + proton + Malonyl-[acyl-carrier protein] → 10-methyl-3-oxo-undecanoyl-ACP + acyl carrier protein + Carbon dioxide in the cytosol. 8-methyl-nonanoyl-ACPmalonyl-[acyl-carrier-protein] C-acyltransferase (decarboxylating) (EC 2.3.1.41), encoded by SEE8A_RS31750 and SEE8A_RS31770.
- 10-methyl-3-oxo-undecanoyl-ACP + proton + Nicotinamide adenine dinucleotide phosphate - reduced ⇌ 10-methyl-3-hydroxy-undecanoyl-ACP + Nicotinamide adenine dinucleotide phosphate in the cytosol. 10-methyl-3-oxo-undecanoyl-ACPNADP+ oxidoreductase (EC 1.1.1.100), encoded by SEE8A_RS31760.
- 2-Methylprop-2-enoyl-CoA + Water → (S)-3-Hydroxyisobutyryl-CoA in the cytosol. 3-hydroxyacyl-CoA dehydratase (3-hydroxyisobutyryl-CoA) (EC 4.2.1.17), encoded by SEE8A_RS36035 or SEE8A_RS41245.
- 2-methylcrotonoyl-CoA(4-) + Water ⇌ (2S,3S)-3-hydroxy-2-methylbutanoyl-CoA(4-) in the cytosol. 2-Methylprop-2-enoyl-CoA (2-Methylbut-2-enoyl-CoA) (EC 4.2.1.17), encoded by SEE8A_RS36035 or SEE8A_RS41245.
- (2S,3S)-3-hydroxy-2-methylbutanoyl-CoA(4-) + Nicotinamide adenine dinucleotide ⇌ 2-methylacetoacetyl-CoA(4-) + proton + Nicotinamide adenine dinucleotide - reduced in the cytosol. 3-hydroxyacyl-CoA dehydrogenase (2-Methylacetoacetyl-CoA) (EC 1.1.1.35), encoded by ((SEE8A_RS41245 or SEE8A_RS36035) and unknown gene) or (SEE8A_RS36035 or SEE8A_RS41245).
- ATP + Coenzyme A + tetradecanoate (n-C14:0) → AMP + Diphosphate + Tetradecanoyl-CoA (n-C14:0CoA) in the cytosol. Fatty-Acid- Coenzyme A Ligase (Tetradecanoate) (EC 6.2.1.3), encoded by SEE8A_RS43100 or WP_000758418.1.
- ATP + Coenzyme A + Hexadecanoate (n-C16:0) → AMP + Palmitoyl-CoA (n-C16:0CoA) + Diphosphate in the cytosol. C160 Fatty Acid Activation (EC 6.2.1.3), encoded by WP_000758418.1 or SEE8A_RS43100.
- ATP + Coenzyme A + Hexadecenoate (n-C16:1) ⇌ AMP + Hexadecenoyl-CoA (n-C16:1CoA) + Diphosphate in the cytosol. Fatty-Acid- Coenzyme A Ligase (Hexadecenoate), encoded by WP_000758418.1 or SEE8A_RS43100.
- ATP + Coenzyme A + octadecanoate (n-C18:0) → AMP + Diphosphate + Stearoyl-CoA (n-C18:0CoA) in the cytosol. C180 Fatty Acid Activation (EC 6.2.1.3), encoded by SEE8A_RS43100 or WP_000758418.1.
- ATP + Coenzyme A + octadecenoate (n-C18:1) → AMP + Octadecenoyl-CoA (n-C18:1CoA) + Diphosphate in the cytosol. C181 Fatty Acid Activation (EC 6.2.1.3), encoded by SEE8A_RS43100 or WP_000758418.1.
- ATP + Coenzyme A + Fatty acid (Anteiso-C15:0) ⇌ fa4coa,Anteiso-C15:0 CoA Anteisopentadecanoyl-CoA + AMP + Diphosphate in the cytosol. fatty-acid--CoA ligase (ANTEISO15) (EC 6.2.1.3), encoded by SEE8A_RS43100 or WP_000758418.1.
- ATP + Coenzyme A + Fatty acid (Anteiso-C17:0) ⇌ fa12coa,Anteiso-C17:0 CoA Anteisoheptadecanoyl-CoA + AMP + Diphosphate in the cytosol. fatty-acid--CoA ligase (ANTEISO17) (EC 6.2.1.3), encoded by SEE8A_RS43100 or WP_000758418.1.
- ATP + Coenzyme A + Fatty acid (Iso-C14:0) ⇌ AMP + fa1coa,Iso-C14:0 CoA Isotetradecanoyl-CoA + Diphosphate in the cytosol. fatty-acid--CoA ligase (ISO14) (EC 6.2.1.3), encoded by SEE8A_RS43100 or WP_000758418.1.
- ATP + Coenzyme A + Fatty acid (Iso-C15:0) ⇌ AMP + fa3coa,Iso-C15:0 CoA Isopentadecanoyl-CoA + Diphosphate in the cytosol. fatty-acid--CoA ligase (ISO15) (EC 6.2.1.3), encoded by SEE8A_RS43100 or WP_000758418.1.
- ATP + Coenzyme A + Fatty acid (iso-C16:0) ⇌ AMP + fa6coa,Iso-C16:0 CoA Isohexadecanoyl-CoA + Diphosphate in the cytosol. fatty-acid--CoA ligase (ISO16) (EC 6.2.1.3), encoded by WP_000758418.1 or SEE8A_RS43100.
- ATP + Coenzyme A + Fatty acid (Iso-C17:0) ⇌ AMP + fa11coa, Iso-C17:0 CoA Isoheptadecanoyl-CoA + Diphosphate in the cytosol. fatty-acid--CoA ligase (ISO17) (EC 6.2.1.3), encoded by SEE8A_RS43100 or WP_000758418.1.
- Acetoacetyl-CoA + proton + Nicotinamide adenine dinucleotide - reduced ⇌ (S)-3-hydroxybutanoyl-CoA(4-) + Nicotinamide adenine dinucleotide in the cytosol. 3-hydroxyacyl-CoA dehydrogenase (acetoacetyl-CoA) (EC 1.1.1.35), encoded by ((SEE8A_RS36035 or SEE8A_RS41245) and unknown gene) or (SEE8A_RS36035 or SEE8A_RS41245).
- (S)-3-hydroxybutanoyl-CoA(4-) ⇌ crotonoyl-CoA(4-) + Water in the cytosol. 3-hydroxyacyl-CoA dehydratase (3-hydroxybutanoyl-CoA) (EC 4.2.1.17), encoded by SEE8A_RS41245 or SEE8A_RS36035.
- 3-Oxohexanoyl-CoA + proton + Nicotinamide adenine dinucleotide - reduced ⇌ (S)-3-Hydroxyhexanoyl-CoA + Nicotinamide adenine dinucleotide in the cytosol. 3-hydroxyacyl-CoA dehydrogenase (3-oxohexanoyl-CoA) (EC 1.1.1.35), encoded by ((SEE8A_RS36035 or SEE8A_RS41245) and unknown gene) or (SEE8A_RS41245 or SEE8A_RS36035).
- 3-Oxooctanoyl-CoA + proton + Nicotinamide adenine dinucleotide - reduced ⇌ (S)-3-Hydroxyoctanoyl-CoA + Nicotinamide adenine dinucleotide in the cytosol. 3-hydroxyacyl-CoA dehydrogenase (3-oxooctanoyl-CoA) (EC 1.1.1.35), encoded by (unknown gene and (SEE8A_RS41245 or SEE8A_RS36035)) or (SEE8A_RS41245 or SEE8A_RS36035).
- (S)-3-Hydroxyoctanoyl-CoA ⇌ Water + trans-Oct-2-enoyl-CoA in the cytosol. 3-hydroxyacyl-CoA dehydratase (3-hydroxyoctanoyl-CoA) (EC 4.2.1.17), encoded by SEE8A_RS41245 or SEE8A_RS36035.
- 3-Oxodecanoyl-CoA + proton + Nicotinamide adenine dinucleotide - reduced ⇌ (S)-3-Hydroxydecanoyl-CoA + Nicotinamide adenine dinucleotide in the cytosol. 3-hydroxyacyl-CoA dehydrogenase (3-oxodecanoyl-CoA) (EC 1.1.1.35), encoded by (unknown gene and (SEE8A_RS41245 or SEE8A_RS36035)) or (SEE8A_RS36035 or SEE8A_RS41245).
- (S)-3-Hydroxydecanoyl-CoA ⇌ trans-Dec-2-enoyl-CoA + Water in the cytosol. 3-hydroxyacyl-CoA dehydratase (3-hydroxydecanoyl-CoA) (EC 4.2.1.17), encoded by SEE8A_RS41245 or SEE8A_RS36035.
- 3-Oxododecanoyl-CoA + proton + Nicotinamide adenine dinucleotide - reduced ⇌ (S)-3-Hydroxydodecanoyl-CoA + Nicotinamide adenine dinucleotide in the cytosol. 3-hydroxyacyl-CoA dehydrogenase (3-oxododecanoyl-CoA) (EC 1.1.1.35), encoded by (unknown gene and (SEE8A_RS36035 or SEE8A_RS41245)) or (SEE8A_RS41245 or SEE8A_RS36035).
- (S)-3-Hydroxydodecanoyl-CoA ⇌ trans-Dodec-2-enoyl-CoA + Water in the cytosol. 3-hydroxyacyl-CoA dehydratase (3-hydroxydodecanoyl-CoA) (EC 4.2.1.17), encoded by SEE8A_RS36035 or SEE8A_RS41245.
- 3-Oxotetradecanoyl-CoA + proton + Nicotinamide adenine dinucleotide - reduced ⇌ (S)-3-Hydroxytetradecanoyl-CoA + Nicotinamide adenine dinucleotide in the cytosol. 3-hydroxyacyl-CoA dehydrogenase (3-oxotetradecanoyl-CoA) (EC 1.1.1.35), encoded by ((SEE8A_RS41245 or SEE8A_RS36035) and unknown gene) or (SEE8A_RS36035 or SEE8A_RS41245).
- (S)-3-Hydroxytetradecanoyl-CoA ⇌ Water + trans-Tetradec-2-enoyl-CoA in the cytosol. 3-hydroxyacyl-CoA dehydratase (3-hydroxytetradecanoyl-CoA) (EC 4.2.1.17), encoded by SEE8A_RS41245 or SEE8A_RS36035.
- 3-oxopalmitoyl-CoA(4-) + proton + Nicotinamide adenine dinucleotide - reduced ⇌ (S)-3-Hydroxyhexadecanoyl-CoA + Nicotinamide adenine dinucleotide in the cytosol. 3-hydroxyacyl-CoA dehydrogenase (3-oxohexadecanoyl-CoA) (EC 1.1.1.35), encoded by ((SEE8A_RS36035 or SEE8A_RS41245) and unknown gene) or (SEE8A_RS41245 or SEE8A_RS36035).
- (S)-3-Hydroxyhexadecanoyl-CoA ⇌ Water + trans-Hexadec-2-enoyl-CoA in the cytosol. 3-hydroxyacyl-CoA dehydratase (3-hydroxyhexadecanoyl-CoA) (EC 4.2.1.17), encoded by SEE8A_RS36035 or SEE8A_RS41245.
- (3S)-3-Hydroxyadipyl-CoA + Nicotinamide adenine dinucleotide → proton + Nicotinamide adenine dinucleotide - reduced + 3-Oxoadipyl-CoA in the cytosol. 3-hydroxyadipyl-CoA dehydrogenase (NADH) (EC 1.1.1.35), encoded by (unknown gene and (SEE8A_RS36035 or SEE8A_RS41245)) or (SEE8A_RS41245 or SEE8A_RS36035).
- Acetyl-ACP + proton + Malonyl-[acyl-carrier protein] → acyl carrier protein + Acetoacetyl-ACP + Carbon dioxide in the cytosol. beta-ketoacyl-ACP synthase (EC 2.3.1.41), encoded by (SEE8A_RS31750 and SEE8A_RS31770) or SEE8A_RS35985.
- Acetoacetyl-ACP + proton + Nicotinamide adenine dinucleotide phosphate - reduced ⇌ (3R)-3-Hydroxyacyl-[acyl-carrier protein] + Nicotinamide adenine dinucleotide phosphate in the cytosol. 3-oxoacyl-[acyl-carrier-protein] reductase (n-C4:0) (EC 1.1.1.100), encoded by SEE8A_RS31760.
- (3R)-3-Hydroxyacyl-[acyl-carrier protein] → But-2-enoyl-[acyl-carrier protein] + Water in the cytosol. 3-hydroxyacyl-[acyl-carrier-protein] dehydratase (n-C4:0) (EC 4.2.1.59), no gene assigned.
- But-2-enoyl-[acyl-carrier protein] + proton + Nicotinamide adenine dinucleotide - reduced → Butyryl-ACP (n-C4:0ACP) + Nicotinamide adenine dinucleotide in the cytosol. enoyl-[acyl-carrier-protein] reductase (NADH) (n-C4:0) (EC 1.3.1.9), encoded by SEE8A_RS41690.
- Butyryl-ACP (n-C4:0ACP) + proton + Malonyl-[acyl-carrier protein] → 3-Oxohexanoyl-[acyl-carrier protein] + acyl carrier protein + Carbon dioxide in the cytosol. 3-oxoacyl-[acyl-carrier-protein] synthase (n-C6:0) (EC 2.3.1.41), encoded by (SEE8A_RS31770 and SEE8A_RS31750) or SEE8A_RS35985.
- 3-Oxohexanoyl-[acyl-carrier protein] + proton + Nicotinamide adenine dinucleotide phosphate - reduced ⇌ (R)-3-Hydroxyhexanoyl-[acyl-carrier protein] + Nicotinamide adenine dinucleotide phosphate in the cytosol. 3-oxoacyl-[acyl-carrier-protein] reductase (n-C6:0) (EC 1.1.1.100), encoded by SEE8A_RS31760.
- (R)-3-Hydroxyhexanoyl-[acyl-carrier protein] → Water + trans-Hex-2-enoyl-[acyl-carrier protein] in the cytosol. 3-hydroxyacyl-[acyl-carrier-protein] dehydratase (n-C6:0) (EC 4.2.1.59), no gene assigned.
- proton + Nicotinamide adenine dinucleotide - reduced + trans-Hex-2-enoyl-[acyl-carrier protein] → Hexanoyl-ACP (n-C6:0ACP) + Nicotinamide adenine dinucleotide in the cytosol. enoyl-[acyl-carrier-protein] reductase (NADH) (n-C6:0) (EC 1.3.1.9), encoded by SEE8A_RS41690.
- proton + Hexanoyl-ACP (n-C6:0ACP) + Malonyl-[acyl-carrier protein] → 3-Oxooctanoyl-[acyl-carrier protein] + acyl carrier protein + Carbon dioxide in the cytosol. 3-oxoacyl-[acyl-carrier-protein] synthase (n-C8:0) (EC 2.3.1.41), encoded by (SEE8A_RS31770 and SEE8A_RS31750) or SEE8A_RS35985.
- 3-Oxooctanoyl-[acyl-carrier protein] + proton + Nicotinamide adenine dinucleotide phosphate - reduced ⇌ (R)-3-Hydroxyoctanoyl-[acyl-carrier protein] + Nicotinamide adenine dinucleotide phosphate in the cytosol. 3-oxoacyl-[acyl-carrier-protein] reductase (n-C8:0) (EC 1.1.1.100), encoded by SEE8A_RS31760.
- (R)-3-Hydroxyoctanoyl-[acyl-carrier protein] → Water + trans-Oct-2-enoyl-[acyl-carrier protein] in the cytosol. 3-hydroxyacyl-[acyl-carrier-protein] dehydratase (n-C8:0) (EC 4.2.1.59), no gene assigned.
- proton + Nicotinamide adenine dinucleotide - reduced + trans-Oct-2-enoyl-[acyl-carrier protein] → Nicotinamide adenine dinucleotide + Octanoyl-ACP (n-C8:0ACP) in the cytosol. enoyl-[acyl-carrier-protein] reductase (NADH) (n-C8:0) (EC 1.3.1.9), encoded by SEE8A_RS41690.
- proton + Malonyl-[acyl-carrier protein] + Octanoyl-ACP (n-C8:0ACP) → 3-Oxodecanoyl-[acyl-carrier protein] + acyl carrier protein + Carbon dioxide in the cytosol. 3-oxoacyl-[acyl-carrier-protein] synthase (n-C10:0) (EC 2.3.1.41), encoded by (SEE8A_RS31770 and SEE8A_RS31750) or SEE8A_RS35985.
- 3-Oxodecanoyl-[acyl-carrier protein] + proton + Nicotinamide adenine dinucleotide phosphate - reduced ⇌ (R)-3-Hydroxydecanoyl-[acyl-carrier protein] + Nicotinamide adenine dinucleotide phosphate in the cytosol. 3-oxoacyl-[acyl-carrier-protein] reductase (n-C10:0) (EC 1.1.1.100), encoded by SEE8A_RS31760.
- (R)-3-Hydroxydecanoyl-[acyl-carrier protein] → Water + trans-Dec-2-enoyl-[acyl-carrier protein] in the cytosol. 3-hydroxyacyl-[acyl-carrier-protein] dehydratase (n-C10:0) (EC 4.2.1.59), no gene assigned.
- proton + Nicotinamide adenine dinucleotide - reduced + trans-Dec-2-enoyl-[acyl-carrier protein] → Decanoyl-ACP (n-C10:0ACP) + Nicotinamide adenine dinucleotide in the cytosol. enoyl-[acyl-carrier-protein] reductase (NADH) (n-C10:0) (EC 1.3.1.9), encoded by SEE8A_RS41690.
- Decanoyl-ACP (n-C10:0ACP) + proton + Malonyl-[acyl-carrier protein] → 3-Oxododecanoyl-[acyl-carrier protein] + acyl carrier protein + Carbon dioxide in the cytosol. 3-oxoacyl-[acyl-carrier-protein] synthase (n-C12:0) (EC 2.3.1.41), encoded by (SEE8A_RS31770 and SEE8A_RS31750) or SEE8A_RS35985.
- 3-Oxododecanoyl-[acyl-carrier protein] + proton + Nicotinamide adenine dinucleotide phosphate - reduced ⇌ (R)-3-Hydroxydodecanoyl-[acyl-carrier protein] + Nicotinamide adenine dinucleotide phosphate in the cytosol. 3-oxoacyl-[acyl-carrier-protein] reductase (n-C12:0) (EC 1.1.1.100), encoded by SEE8A_RS31760.
- (R)-3-Hydroxydodecanoyl-[acyl-carrier protein] → Water + trans-Dodec-2-enoyl-[acyl-carrier protein] in the cytosol. 3-hydroxyacyl-[acyl-carrier-protein] dehydratase (n-C12:0) (EC 4.2.1.59), no gene assigned.
- proton + Nicotinamide adenine dinucleotide - reduced + trans-Dodec-2-enoyl-[acyl-carrier protein] → Dodecanoyl-ACP (n-C12:0ACP) + Nicotinamide adenine dinucleotide in the cytosol. enoyl-[acyl-carrier-protein] reductase (NADH) (n-C12:0) (EC 1.3.1.9), encoded by SEE8A_RS41690.
- Dodecanoyl-ACP (n-C12:0ACP) + proton + Malonyl-[acyl-carrier protein] → 3-Oxotetradecanoyl-[acyl-carrier protein] + acyl carrier protein + Carbon dioxide in the cytosol. 3-oxoacyl-[acyl-carrier-protein] synthase (n-C14:0) (EC 2.3.1.41), encoded by (SEE8A_RS31770 and SEE8A_RS31750) or SEE8A_RS35985.
- 3-Oxotetradecanoyl-[acyl-carrier protein] + proton + Nicotinamide adenine dinucleotide phosphate - reduced ⇌ (R)-3-Hydroxytetradecanoyl-[acyl-carrier protein] + Nicotinamide adenine dinucleotide phosphate in the cytosol. 3-oxoacyl-[acyl-carrier-protein] reductase (n-C14:0) (EC 1.1.1.100), encoded by SEE8A_RS31760.
- (R)-3-Hydroxytetradecanoyl-[acyl-carrier protein] → Water + trans-Tetradec-2-enoyl-[acyl-carrier protein] in the cytosol. 3-hydroxyacyl-[acyl-carrier-protein] dehydratase (n-C14:0) (EC 4.2.1.59), no gene assigned.
- proton + Nicotinamide adenine dinucleotide - reduced + trans-Tetradec-2-enoyl-[acyl-carrier protein] → Myristoyl-ACP (n-C14:0ACP) + Nicotinamide adenine dinucleotide in the cytosol. enoyl-[acyl-carrier-protein] reductase (NADH) (n-C14:0) (EC 1.3.1.9), encoded by SEE8A_RS41690.
- proton + Malonyl-[acyl-carrier protein] + Myristoyl-ACP (n-C14:0ACP) → 3-Oxohexadecanoyl-[acyl-carrier protein] + acyl carrier protein + Carbon dioxide in the cytosol. 3-oxoacyl-[acyl-carrier-protein] synthase (n-C16:0) (EC 2.3.1.41), encoded by (SEE8A_RS31750 and SEE8A_RS31770) or SEE8A_RS35985.
- 3-Oxohexadecanoyl-[acyl-carrier protein] + proton + Nicotinamide adenine dinucleotide phosphate - reduced ⇌ R-3-hydroxypalmitoyl-[acyl-carrier protein] + Nicotinamide adenine dinucleotide phosphate in the cytosol. 3-oxoacyl-[acyl-carrier-protein] reductase (n-C16:0) (EC 1.1.1.100), encoded by SEE8A_RS31760.
- R-3-hydroxypalmitoyl-[acyl-carrier protein] → Water + trans-Hexadec-2-enoyl-[acyl-carrier protein] in the cytosol. 3-hydroxyacyl-[acyl-carrier-protein] dehydratase (n-C16:0) (EC 4.2.1.59), no gene assigned.
- proton + Nicotinamide adenine dinucleotide - reduced + trans-Hexadec-2-enoyl-[acyl-carrier protein] → Nicotinamide adenine dinucleotide + Palmitoyl-ACP (n-C16:0ACP) in the cytosol. enoyl-[acyl-carrier-protein] reductase (NADH) (n-C16:0) (EC 1.3.1.9), encoded by SEE8A_RS41690.
- proton + Malonyl-[acyl-carrier protein] + Palmitoyl-ACP (n-C16:0ACP) → 3-Oxooctadecanoyl-[acyl-carrier protein] + acyl carrier protein + Carbon dioxide in the cytosol. 3-oxoacyl-[acyl-carrier-protein] synthase (n-C18:0) (EC 2.3.1.41), encoded by SEE8A_RS31750 and SEE8A_RS31770.
- 3-Oxooctadecanoyl-[acyl-carrier protein] + proton + Nicotinamide adenine dinucleotide phosphate - reduced ⇌ (R)-3-Hydroxyoctadecanoyl-[acyl-carrier protein] + Nicotinamide adenine dinucleotide phosphate in the cytosol. 3-oxoacyl-[acyl-carrier-protein] reductase (n-C18:0) (EC 1.1.1.100), encoded by SEE8A_RS31760.
- (R)-3-Hydroxyoctadecanoyl-[acyl-carrier protein] → Water + trans-octadec-2-enoyl-[acyl-carrier protein] in the cytosol. 3-hydroxyacyl-[acyl-carrier-protein] dehydratase (n-C18:0) (EC 4.2.1.59), no gene assigned.
- proton + Nicotinamide adenine dinucleotide - reduced + trans-octadec-2-enoyl-[acyl-carrier protein] → Nicotinamide adenine dinucleotide + Octadecanoyl-ACP (n-C18:0ACP) in the cytosol. enoyl-[acyl-carrier-protein] reductase (NADH) (n-C18:0) (EC 1.3.1.9), encoded by SEE8A_RS41690.
- docosanoylcoa + Water ⇌ Coenzyme A + Behenic acid + proton in the cytosol. Palmitoyl Coenzyme A Hydrolase, encoded by WP_000425484.1 or SEE8A_RS28040.
- Water + tetracosanoyl-CoA (n-C24:0CoA) ⇌ Coenzyme A + proton + lignocerate in the cytosol. Palmitoyl Coenzyme A Hydrolase (EC 3.1.2.2), encoded by SEE8A_RS28040 or WP_000425484.1.
- Water + nervonyl coenzyme A ⇌ Coenzyme A + proton + nervonate in the cytosol. RE3237, encoded by SEE8A_RS28040 or WP_000425484.1.
- 11-cis-eicosenoyl-CoA + Water ⇌ Eicosenoic acid + Coenzyme A + proton in the cytosol. RE3238, encoded by SEE8A_RS28040 or WP_000425484.1.
- cis-13-docosenoyl-CoA + Water ⇌ Coenzyme A + docosenoic acid (C22:1) + proton in the cytosol. RE3239, encoded by WP_000425484.1 or SEE8A_RS28040.

Genes: SEE8A_RS31760, SEE8A_RS31770, SEE8A_RS31750, SEE8A_RS35985, SEE8A_RS41690, SEE8A_RS41245, SEE8A_RS36035, SEE8A_RS43100, WP_000758418.1, WP_000425484.1, SEE8A_RS28040

Subsystem: Fatty acid synthesis